Pantothenate and CoA biosynthesis in Mycoplasmoides genitalium G37
Subsystem of 243273.25 (emmamglass/PATHGENN), a genome-scale metabolic model of Mycoplasmoides genitalium G37. It holds 6 reactions and 1 gene.
The model file names no subsystems; reactions are grouped by the subsystem or pathway that their identifiers have in BiGG, VMH, KEGG or MetaCyc, so a group may be only a fragment of its pathway.
Gene identifiers with a prefix, such as mge:MG_482, appear to be sequence matches in KEGG and can belong to other species.

- apo-ACP + CoA ⇌ ACP + Adenosine 3-5-bisphosphate in the cytosol. CoA:apo-[acyl-carrier-protein] pantetheinephosphotransferase (EC 2.7.8.-, 2.7.8.7), encoded by mge:MG_482.
- ATP + PAN → 4-phosphopantothenate + ADP + H+ in the cytosol. ATP:pantothenate 4'-phosphotransferase (EC 2.7.1.33), no gene assigned.
- 4-phosphopantothenate + CTP + L-Cysteine → (R)-4'-Phosphopantothenoyl-L-cysteine + PPi + CMP + 2 H+ in the cytosol. (R)-4'-Phosphopantothenate:L-Cysteine Ligase (EC 6.3.2.5), no gene assigned.
- (R)-4'-Phosphopantothenoyl-L-cysteine + H+ → CO2 + Phosphopantetheine in the cytosol. N-[(R)-4'-Phosphopantothenoyl]-L-cysteine carboxy-lyase (EC 4.1.1.36), no gene assigned.
- Phosphopantetheine + ATP → Dephospho-CoA + PPi in the cytosol. ATP:pantetheine-4'-phosphate adenylyltransferase (EC 2.7.7.3), no gene assigned.
- Dephospho-CoA + ATP → ADP + CoA + H+ in the cytosol. ATP:dephospho-CoA 3'-phosphotransferase (EC 2.7.1.24), no gene assigned.